Pentose phosphate pathway in Pseudomonas aeruginosa
Subsystem of Pseudomonas aeruginosa NCGM2 S1 (Bhagyasri20/ScRNA_seq), a genome-scale metabolic model of Pseudomonas aeruginosa. It holds 17 reactions and 14 genes.
The model file names no subsystems; reactions are grouped by the subsystem or pathway that their identifiers have in BiGG, VMH, KEGG or MetaCyc, so a group may be only a fragment of its pathway.

1. Sedoheptulose 1,7-bisphosphate D-glyceraldehyde-3-phosphate-lyase, EC 4.1.2, 4.1.2.13
   Sedoheptulose 1,7-bisphosphate(4-) ⇌ Dihydroxyacetone phosphate + D-Erythrose 4-phosphate  (cytosol)
   Genes: 1089456.5.peg.5616

2. Transaldolase, EC 2.2.1.2
   Glyceraldehyde 3-phosphate + Sedoheptulose 7-phosphate ⇌ D-Erythrose 4-phosphate + D-Fructose 6-phosphate  (cytosol)
   Genes: 1089456.3.3878_41.peg

3. Transketolase, EC 2.2.1.1
   D-Erythrose 4-phosphate + D-xylulose 5-phosphate(2-) ⇌ D-Fructose 6-phosphate + Glyceraldehyde 3-phosphate  (cytosol)
   Genes: 1089456.3.5617_42.peg

4. Transketolase, EC 2.2.1.1
   Alpha-D-ribose 5-phosphate + D-xylulose 5-phosphate(2-) ⇌ Glyceraldehyde 3-phosphate + Sedoheptulose 7-phosphate  (cytosol)
   Genes: 1089456.3.5617_42.peg

5. Alpha-D-Glucose 6-phosphate ketol-isomerase, EC 5.1.3.15, 5.3.1.9
   D-Glucose 6-phosphate ⇌ Beta-D-glucose-6-Phosphate  (cytosol)
   Genes: 1089456.5.peg.805

6. Beta-D-Glucose-6-phosphateNADP+ 1-oxoreductase, EC 1.1.1.363, 1.1.1.49
   Beta-D-glucose-6-Phosphate + NADP+ ⇌ 6-phospho-D-glucono-1,5-lactone + H+ + NADPH  (cytosol)
   Genes: 1089456.3.4268_46.peg

7. 6-Phosphogluconolactonase, EC 3.1.1.31
   6-phospho-D-glucono-1,5-lactone + H2O → 6-Phospho-D-gluconate + H+  (cytosol)
   Genes: 1089456.3.4267_31.peg

8. 6-phosphogluconate dehydratase, EC 4.2.1.12
   6-Phospho-D-gluconate → 2-Dehydro-3-deoxy-D-gluconate 6-phosphate + H2O  (cytosol)
   Genes: 1089456.3.4281_2.peg

9. 2-dehydro-3-deoxy-phosphogluconate aldolase, EC 4.1.2.14, 4.1.2.55
   2-Dehydro-3-deoxy-D-gluconate 6-phosphate → Glyceraldehyde 3-phosphate + Pyruvate  (cytosol)

10. Ribulose 5-Phosphate 3-Epimerase, EC 5.1.3.1
   D-ribulose 5-phosphate(2-) ⇌ D-xylulose 5-phosphate(2-)  (cytosol)
   Genes: 1089456.5.peg.5556

11. D-Xylulose 5-phosphate D-glyceraldehyde-3-phosphate-lyase
   phosphate + D-xylulose 5-phosphate(2-) → Acetyl phosphate + Glyceraldehyde 3-phosphate + H2O  (cytosol)
   Genes: 1089456.5.peg.4724

12. D-gluconate:NAPD oxidoreductase
   D-gluconate + NADP+ ⇌ 2-Dehydro-D-gluconate + H+ + NADPH  (cytosol)
   Genes: 1089456.5.peg.5068

13. Gluconate 2-dehydrogenase (acceptor)
   FAD + D-gluconate + H+ → FADH2 + 2-Dehydro-D-gluconate  (cytosol)
   Genes: 1089456.5.peg.3254 or 1089456.5.peg.3255 or 1089456.5.peg.3253

14. Glucose 6-phosphate dehydrogenase
   D-Glucose 6-phosphate + NADP+ → 6-phospho-D-glucono-1,5-lactone + H+ + NADPH  (cytosol)
   Genes: 1089456.3.4268_46.peg

15. Beta-D-Glucose:quinone 1-oxoreductase (menaquinone)
   Beta-D-glucose + Menaquinone 8 ⇌ Gluconolactone + Menaquinol 8  (cytosol)
   Genes: 1089456.3.3276_17.peg

16. Beta-D-Glucose:quinone 1-oxoreductase (ubiquinone), irreversible
   Beta-D-glucose + Ubiquinone-8 → Gluconolactone + Ubiquinol-8  (cytosol)
   Genes: 1089456.3.3276_17.peg

17. Glucose dehydrogenase (ubiquinone-8 as acceptor), periplasmatic
   D-glucose [periplasm] + H2O [periplasm] + Ubiquinone-8 [cytosol] → D-gluconate [periplasm] + H+ [periplasm] + Ubiquinol-8 [cytosol]